sMtb_sbml_2 (erolkavvas/iEK1011_materials): Pentose and glucuronate interconversions
Organism: Mycobacterium tuberculosis H37Rv
3 reactions and 3 genes.

1. R00289, EC 2.7.7.9
   D-Glucose 1-phosphate + UTP → Diphosphate + UDP-glucose  (cytoplasm)
   Genes: galU [Rv0993]

2. R00286, EC 1.1.1.22
   H2O + 2 NAD+ + UDP-glucose ⇌ 2 H+ + 2 NADH + UDP-glucuronate  (cytoplasm)
   Genes: udgA [Rv0322]

3. R01639, EC 2.7.1.17
   ATP + D-Xylulose ⇌ ADP + D-Xylulose 5-phospate  (cytoplasm)
   Genes: xylB [Rv0729]